The Consensus Genome-Scale Metabolic Model of Yeast (hongzhonglu/digital_cell_course): Cysteine and methionine metabolism
Organism: Saccharomyces cerevisiae S288C
22 reactions and 23 genes.

- 5'-S-methyl-5'-thioadenosine + phosphate -> adenine + S-methyl-5-thio-alpha-D-ribose 1-phosphate in the cytoplasm. 5'-methylthioadenosine phosphorylase (EC 2.4.2.28), encoded by MEU1 [YLR017W]. PMID 14506228.
- S-methyl-5-thio-alpha-D-ribose 1-phosphate <-> S-methyl-5-thio-D-ribulose 1-phosphate in the cytoplasm. 5-methylthioribose-1-phosphate isomerase, encoded by MRI1 [YPR118W]. PMID 14506228.
- S-methyl-5-thio-D-ribulose 1-phosphate -> 5-(methylsulfanyl)-2,3-dioxopentyl phosphate + H2O in the cytoplasm. 5-methylthio-5-deoxy-D-ribulose 1-phosphate dehydratase, encoded by MDE1 [YJR024C]. PMID 14506228. MetaNetX ID curated (PR #220)
- 5-(methylsulfanyl)-2,3-dioxopentyl phosphate + 3 H2O -> 4-methylthio-2-oxobutanoate + formate + 6 H+ + phosphate in the cytoplasm. 2,3-diketo-5-methylthio-1-phosphopentane degradation reaction (EC 1.13.11.54, 3.1.3.77), encoded by UTR4 [YEL038W] and ADI1 [YMR009W]. PMID 14506228.
- 4-methylthio-2-oxobutanoate + L-glutamate -> 2-oxoglutarate + L-methionine in the cytoplasm. 2-keto-4-methylthiobutyrate transamination, encoded by BAT1 [YHR208W] or BAT2 [YJR148W] or ARO8 [YGL202W] or ARO9 [YHR137W]. PMID 14506228.
- 2-oxobutanoate + L-glutamate <-> 2-oxoglutarate + 2-aminobutanoate in the cytoplasm. 2-aminobutanoate:2-oxoglutarate aminotransferase (EC 2.6.1.42), no gene assigned. added after the Biolog update (PR #149); 2-aminobutanoate_N Source
- ATP + H2O + L-methionine -> diphosphate + phosphate + S-adenosyl-L-methionine in the cytoplasm. methionine adenosyltransferase (EC 2.5.1.6), encoded by SAM2 [YDR502C] or SAM1 [YLR180W]. PMID 194884.
- L-homocysteine + S-adenosyl-L-methionine -> H+ + L-methionine + S-adenosyl-L-homocysteine in the cytoplasm. homocysteine S-methyltransferase (EC 2.1.1.10), encoded by MHT1 [YLL062C] or SAM4 [YPL273W]. PMID 11013242.
- H2O + N(alpha)-acetyl-L-methionine <-> acetate + L-methionine in the cytoplasm. N-Acyl-Aliphatic-L-Amino Acid Amidohydrolase (EC 3.5.1.14), no gene assigned. added after the Biolog update (PR #149); N(alpha)-acetyl-L-methionine_S Source
- H2O + S-adenosyl-L-homocysteine -> adenosine + L-homocysteine in the cytoplasm. adenosylhomocysteinase (EC 3.3.1.1), encoded by SAH1 [YER043C]. PMID 15556636.
- 5-methyltetrahydropteroyltri-L-glutamic acid + L-homocysteine -> L-methionine + tetrahydropteroyltri-L-glutamic acid in the cytoplasm. 5-methyltetrahydropteroyltriglutamate-homocysteine S-methyltransferase (EC 2.1.1.14), encoded by MET6 [YER091C]. PMID 3542720.
- 5-methyltetrahydrofolate + L-homocysteine -> L-methionine + THF in the cytoplasm. methionine synthase (EC 2.1.1.14), encoded by MET6 [YER091C]. PMID 16083849. model.S(601,584) curated (PR #222)
- hydrogen sulfide + O-succinyl-L-homoserine <-> L-homocysteine + succinate in the cytoplasm. O4-succinyl-L-homoserine:hydrogen sulfide S-(3-amino-3-carboxypropyl)transferase; O-succinyl-L-homoserine succinate-lyase (adding hydrogen sulfide) (EC 2.5.1.-, 2.5.1.48), encoded by STR2 [YJR130C] or HSU1 [YLL058W] or YML082W. added after the Biolog update (PR #149); rhea:27826;L-methionine_N Source
- L-cysteine + O-succinyl-L-homoserine <-> H+ + L-cystathionine + succinate in the cytoplasm. O-succinylhomoserine lyase (L-cysteine) (EC 4.4.1.1), encoded by HSU1 [YLL058W] or YML082W or CYS3 [YAL012W]. PMID 8511969.
- H2O + L-cystathionine -> 2-oxobutanoate + ammonium + L-cysteine in the cytoplasm. cystathionine g-lyase (EC 4.4.1.1), encoded by CYS3 [YAL012W]. PMID 1577698.
- coenzyme A + H+ + N-acetyl-L-cysteine <-> acetyl-CoA + L-cysteine in the cytoplasm. Amino-Acid N-Acetyltransferase, no gene assigned. added after the Biolog update (PR #149); bigg:RE2223M;N-acetyl-L-cysteine_S Source
- acetyl-CoA + L-homoserine -> coenzyme A + O-acetyl-L-homoserine in the cytoplasm. homoserine O-trans-acetylase (EC 2.3.1.31), encoded by MET2 [YNL277W]. PMID 16232856.
- hydrogen sulfide + O-acetyl-L-homoserine -> acetate + L-homocysteine in the cytoplasm. O-acetylhomoserine (thiol)-lyase (EC 2.5.1.47, 2.5.1.49), encoded by MET17 [YLR303W]. PMID 15042590. model.S(601,655) curated (PR #222)
- H2O + O-succinyl-L-homoserine -> 2-oxobutanoate + ammonium + H+ + succinate in the cytoplasm. O-Succinyl-L-homoserine succinate-lyase (deaminating; 2-oxobutanoate-forming) (EC 2.5.1.48), encoded by HSU1 [YLL058W] or YML082W. added after new annotation (PR #142) | rxnDirection curated (PR #227)
- S-sulfanyl-[L-cysteine desulfurase] + [disordered-form [Fe-S] cluster scaffold protein] -> S-sulfanyl-[cysteine desulfurase]-[disordered-form scaffold protein] complex in the mitochondrion. Iron sulfur cluster assembly protein 2, mitochondrial (Iron sulfur cluster scaffold protein 2), encoded by ISU2 [YOR226C] or ISU1 [YPL135W]. added after new annotation (PR #142)
- H2O + 3-sulfino-L-alanine -> H+ + L-alanine + sulphite in the cytoplasm. 3-Sulfino-L-alanine 4-carboxy-lyase (EC 3.13.1.-), no gene assigned. added after the Biolog update (PR #149); rhea:28278;3-sulfino-L-alanine_S Source | model.S(601,3735) curated (PR #222)
- H2O + L-cysteate -> ammonium + H+ + pyruvate + sulphite in the cytoplasm. L-cysteate bisulfite-lyase (deaminating) (EC 4.4.1.25), no gene assigned. added after the Biolog update (PR #149); rhea:13441;L-cysteate_S Source | model.S(601,3772) curated (PR #222)

Genes: UTR4, ADI1, BAT1, BAT2, ARO8, ARO9, MEU1, MET6, MDE1, MRI1, SAH1, CYS3, MHT1, SAM4, MET2, SAM2, SAM1, MET17, HSU1, YML082W, ISU2, ISU1, STR2